One subsystem of AGORA2 Helicobacter pylori NQ4110, a genome-scale metabolic model of Helicobacter pylori NQ4110, version 2.01: 3 reactions and 2 genes.
Reactions are grouped by the subsystem they have in other AGORA2 strains.

1. Dimethylallyltranstransferase, EC 2.5.1.1
   Dimethylallyl diphosphate + Isopentenyl diphosphate => Geranyl diphosphate + Diphosphate  (cytoplasm)
   Genes: unknown genes and AYS32_RS05155 and unknown gene

2. Geranyltranstransferase, EC 2.5.1.10
   Geranyl diphosphate + Isopentenyl diphosphate => Farnesyl diphosphate + Diphosphate  (cytoplasm)
   Genes: unknown genes and AYS32_RS05155) or AYS32_RS05155

3. Farnesyltranstransferase (Trans, Trans, Cis-Geranylgeranyl Diphosphate-Generating), EC 2.5.1.-
   Farnesyl diphosphate + Isopentenyl diphosphate => Diphosphate + trans,trans,cis-Geranylgeranyl diphosphate  (cytoplasm)
   Genes: AYS32_RS06115

Subsystem: Cholesterol metabolism